One subsystem of KBase model GCF_001542565.1, a genome-scale metabolic model of [Arthrobacter] sp. ATCC 21022: 13 reactions and 19 genes.
The model file names no subsystems; reactions are grouped by the subsystem or pathway that their identifiers have in BiGG, VMH, KEGG or MetaCyc, so a group may be only a fragment of its pathway.

- H2O + N-Acetyl-D-glucosamine 6-phosphate ⇌ Acetate + D-Glucosamine phosphate in the cytosol. N-Acetyl-D-glucosamine-6-phosphate amidohydrolase (EC 3.5.1.25), encoded by AUT26_RS12740.
- H2O + D-Glucosamine phosphate → NH3 + D-fructose-6-phosphate in the cytosol. D-glucosamine-6-phosphate aminohydrolase (ketol isomerizing) (EC 3.5.99.6), encoded by AUT26_RS12690 or AUT26_RS06385.
- D-Glucosamine1-phosphate ⇌ D-Glucosamine phosphate in the cytosol. D-Glucosamine 1-phosphate 1,6-phosphomutase (EC 5.4.2.10), encoded by AUT26_RS14255.
- N-Acetyl-D-glucosamine 6-phosphate ⇌ N-Acetylmannosamine 6-phosphate in the cytosol. N-Acetyl-D-glucosamine 6-phosphate 2-epimerase (EC 5.1.3.9), encoded by AUT26_RS03550.
- ATP + N-Acetyl-D-mannosamine ⇌ ADP + H+ + N-Acetylmannosamine 6-phosphate in the cytosol. ATP:N-acyl-D-mannosamine 6-phosphotransferase (EC 2.7.1.60), encoded by AUT26_RS03555.
- NADP + UDP-MurNAc ⇌ NADPH + H+ + UDP-N-acetylglucosamine enolpyruvate in the cytosol. UDP-N-acetylmuramate:NADP+ oxidoreductase (EC 1.1.1.158, 1.3.1.98), encoded by AUT26_RS14740.
- UDP-N-acetylglucosamine + Phosphoenolpyruvate ⇌ Phosphate + UDP-N-acetylglucosamine enolpyruvate in the cytosol. Phosphoenolpyruvate:UDP-N-acetyl-D-glucosamine 1-carboxyvinyl-transferase (EC 2.5.1.7), encoded by AUT26_RS12280 and AUT26_RS17470.
- H2O + Chitobiose → 2 N-Acetyl-D-glucosamine in the cytosol. chitobiose N-acetylglucosaminohydrolase (EC 3.2.1.52), encoded by AUT26_RS03925 and AUT26_RS02500 and AUT26_RS13535.
- Acetyl-CoA + D-Glucosamine1-phosphate → CoA + H+ + N-Acetyl-D-glucosamine1-phosphate in the cytosol. Acetyl-CoA:D-glucosamine-1-phosphate N-acetyltransferase (EC 2.3.1.157), encoded by AUT26_RS05900.
- UTP + N-Acetyl-D-glucosamine1-phosphate ⇌ PPi + UDP-N-acetylglucosamine in the cytosol. UTP:N-acetyl-alpha-D-glucosamine-1-phosphate uridylyltransferase (EC 2.7.7.23), encoded by AUT26_RS05900.
- H2O + UDP-N-acetylglucosamine → UDP + N-Acetyl-D-mannosamine in the cytosol. UDP-N-acetyl-D-glucosamine 2-epimerase (EC 3.2.1.183, 5.1.3.14), encoded by AUT26_RS15365.
- UDP-N-acetylglucosamine ⇌ UDP-N-acetyl-D-galactosamine in the cytosol. UDP-N-acetyl-D-glucosamine 4-epimerase (EC 5.1.3.2, 5.1.3.7), encoded by AUT26_RS10630 and AUT26_RS13785 and AUT26_RS06665 and AUT26_RS04065 and AUT26_RS15900.
- UDP-N-acetylglucosamine ⇌ UDP-N-acetyl-D-mannosamine in the cytosol. UDP-N-acetyl-D-glucosamine 2-epimerase (EC 5.1.3.14), encoded by AUT26_RS15365.

Genes: AUT26_RS15365, AUT26_RS10630, AUT26_RS13785, AUT26_RS06665, AUT26_RS04065, AUT26_RS15900, AUT26_RS12740, AUT26_RS03555, AUT26_RS12690, AUT26_RS06385, AUT26_RS03550, AUT26_RS14740, AUT26_RS12280, AUT26_RS17470, AUT26_RS03925, AUT26_RS02500, AUT26_RS13535, AUT26_RS05900, AUT26_RS14255

Subsystem: Amino sugar and nucleotide sugar metabolism